filtered-Reactions.tbl (DriesClose/Validation-PaRMMoSaHN): glyphosate degradation III
Organism: an organism or community that the file does not name
6 reactions and 5 genes.

reaction | equation | compartment | EC | gene rule | PMID
rxn00001_c0: diphosphate phosphohydrolase | H2O + PPi => 2 Phosphate + H+ | cytosol | 3.6.1.1 | MAHDIM_10275 | -
rxn00106_c0: Triphosphate phosphohydrolase | H2O + Triphosphate => PPi + Phosphate + H+ | cytosol | 3.6.1.1 | MAHDIM_10275 | -
rxn00139_c0: AMP:diphosphate phospho-D-ribosyltransferase | PRPP + Adenine => PPi + H+ + AMP | cytosol | 2.4.2.7 | MAHDIM_00525 or MAHDIM_03675 or MAHDIM_08255 | -
rxn00915_c0: GMP:diphosphate 5-phospho-alpha-D-ribosyltransferase | PRPP + Guanine => PPi + H+ + GMP | cytosol | 2.4.2.7 | MAHDIM_00525 or MAHDIM_03675 or MAHDIM_06525 or MAHDIM_08255 | -
rxn03039_c0: 1-(5'-Phosphoribosyl)-5-amino-4-imidazolecarboxamide:pyrophosphate phosphoribosyltransferase | PRPP + 5-Amino-4-imidazolecarboxyamide => PPi + H+ + AICAR | cytosol | 2.4.2.7 | MAHDIM_03675 | -
rxn12778_c0: adenine phosphoribosyltransferase | PPi + H+ + AICAR <=> PRPP + C04051 | cytosol | 2.4.2.7 | MAHDIM_03675 | -